AGORA 1.03 Anaerotruncus colihominis DSM 17241: Reactions with no subsystem
Organism: Anaerotruncus colihominis DSM 17241
6 reactions and 4 genes.

reaction | equation | compartment | EC | gene rule | PMID
Dimethyl sulfoxide reductase (Menaquinol 8) | Dimethyl sulfoxide + Menaquinol 8 → Dimethyl sulfide + H2O + Menaquinone 8 | cytosol | - | 445972.6.peg.1761 and 445972.6.peg.2038 and 445972.6.peg.2039 and 445972.6.peg.3554 | -
Dimethyl sulfoxide reductase (Demethylmenaquinol 8) | 2-Demethylmenaquinol 8 + Dimethyl sulfoxide → 2-Demethylmenaquinone 8 + Dimethyl sulfide + H2O | cytosol | - | 445972.6.peg.1761 and 445972.6.peg.2038 and 445972.6.peg.2039 and 445972.6.peg.3554 | -
hydrogen:ferredoxin oxidoreductase | Reduced ferredoxin → Oxidized ferredoxin + Hydrogen | cytosol | - | - | -
Trimethylamine N-oxide reductase (menaquinol 8) | H+ + Menaquinol 8 + Trimethylamine N-oxide → H2O + Menaquinone 8 + trimethylamine | cytosol | - | 445972.6.peg.1761 and 445972.6.peg.2038 and 445972.6.peg.2039 and 445972.6.peg.3554 | -
Trimethylamine N-oxide reductase (demethylmenaquinol 8) | 2-Demethylmenaquinol 8 + H+ + Trimethylamine N-oxide → 2-Demethylmenaquinone 8 + H2O + trimethylamine | cytosol | - | 445972.6.peg.1761 and 445972.6.peg.2038 and 445972.6.peg.2039 and 445972.6.peg.3554 | -
biomass536 | 0.0078094 acyl carrier protein + 0.029088 Peptidoglycan polymer (n subunits) + 0.50006 L-alanine + 0.0078094 S-Adenosyl-L-methionine + 0.28827 L-argininium(1+) + 0.23468 L-asparagine + 0.23468 L-aspartate(1-) + 40.1701 ATP + 0.0078094 calcium(2+) + 0.0078094 Chloride + 0.0078094 CoA + 0.0078094 Co2+ + 0.029088 core oligosaccharide lipid A + 0.12988 CTP + 0.0078094 Cu2+ + 0.08898 L-cysteine + 0.011747 dATP + 0.011747 dCTP + 0.011747 dGTP + DNA replication + 0.011747 dTTP + 0.0078094 FAD + 0.0078094 Fe2+ + 0.0078094 Fe3+ + 0.25601 L-glutamine + 0.25601 L-glutamate(1-) + 0.5958 Glycine + 0.2091 GTP + 34.7965 H2O + 0.092623 L-histidine + 0.28255 L-isoleucine + 0.0078094 potassium + 0.43866 L-leucine + 0.33355 L-lysinium(1+) + 0.14934 L-methionine + 0.0078094 magnesium + 0.0078094 Mn2+ + 0.0078094 NAD+ + 0.0078094 NADP+ + 0.18056 L-phenylalanine + 0.21543 L-proline + Protein biosynthesis + 0.0078094 Pyridoxal 5-phosphate + 0.0078094 Riboflavin + RNA transcription + 0.2097 L-serine + 0.0078094 sulfate + 0.24665 L-threonine + 0.055157 L-tryptophan + 0.13425 L-tyrosine + 0.029088 Undecaprenyl diphosphate + 0.14027 UTP + 0.4116 L-valine + 0.0078094 Zinc → 0.029088 Peptidoglycan polymer (n-1 subunits) + 40 ADP + 0.0078094 apoprotein + Produced biomass + 40 H+ + 39.9922 phosphate + 0.6024 Diphosphate | cytosol | - | - | -